One subsystem of output_orthofinder_from_CFT073 (PaulineGHG/aucomana), a genome-scale metabolic model of an organism or community that the file does not name: 3 reactions and 3 genes.

- D-glucopyranose 6-phosphate + NADP+ => 6-phospho D-glucono-1,5-lactone + NADPH + H+ in the cytosol. Glucose-6-phosphate 1-dehydrogenase, encoded by SF1862.
- D-glucopyranose 6-phosphate <=> β-D-fructofuranose 6-phosphate in the cytosol. Glucose-6-phosphate isomerase, encoded by SF4180.
- hexulose 6-phosphate <=> D-ribulose 5-phosphate + formaldehyde in the cytosol. Probable hexulose-6-phosphate synthase, encoded by SF4351.

Genes: SF1862, SF4180, SF4351

Subsystem: formaldehyde oxidation I